Generated by homology with MetaCyc database (JunGeng/Microbiota-D3): Reactions with no subsystem (part 2 of 2)
Organism: Clostridium sp. HGF2
235 reactions and 378 genes.

reaction | equation | compartment | EC | gene rule | PMID
16S rRNA m4C1402 methyltransferase | 16S rRNA cytosine + S-Adenosyl-L-methionine -> 16S-rRNA-N4-methylcytidine1402 + S-adenosyl-L-homocysteine + H+ | system | 2.1.1.199 | WP_009588213.1 | -
transport of glucose | -> | several | - | WP_008816085.1 or WP_008816421.1 or WP_009587562.1 or WP_009588150.1 | -
16S rRNA m5C967 methyltransferase | 16S-rRNA-cytosine967 + S-Adenosyl-L-methionine -> 16S-rRNA-5-O-methylcytosine967 + S-adenosyl-L-homocysteine + H+ | system | 2.1.1.176 | WP_008818957.1 | -
23S rRNA m2A2503 methyltransferase | 23S-rRNA-adenine-2503 + 2 Reduced-2Fe-2S-Ferredoxins + 2 S-Adenosyl-L-methionine -> 23S-rRNA-2-methyladenine2503 + S-adenosyl-L-homocysteine + 5'-deoxyadenosine + L-methionine + 2 Oxidized-2Fe-2S-Ferredoxins | system | 2.1.1.192 | WP_002608449.1 | -
lanthionine ABC transporter | ATP + H2O -> ADP + H+ + phosphate | system | - | WP_002610550.1 or WP_008816678.1 or WP_008816680.1 or WP_009271058.1 or WP_009587893.1 | -
23S rRNA m5U1939 methyltransferase | 23S-rRNA-uracil-1939 + S-Adenosyl-L-methionine -> 23S-rRNA 5-methyluridine + S-adenosyl-L-homocysteine + H+ | system | 2.1.1.190 | WP_009587733.1 or WP_009588010.1 or WP_009588236.1 | -
16S rRNA m7G527 methyltransferase | 16S-rRNA-guanine-527 + S-Adenosyl-L-methionine -> 16S-rRNA-N7-methylguanine527 + S-adenosyl-L-homocysteine | system | 2.1.1.170 | WP_008818140.1 | -
putative inorganic phosphate export protein | -> | several | - | WP_008819021.1 or WP_009269118.1 or WP_009269444.1 | -
D-allose ABC transporter | ATP + H2O -> ADP + H+ + phosphate | system | - | WP_009589164.1 | -
16S rRNA m3U1498 methyltransferase | 16S rRNA uracil + S-Adenosyl-L-methionine -> 16S rRNA containing N3-methylated uridine + S-adenosyl-L-homocysteine + H+ | system | 2.1.1.193 | WP_009587399.1 | -
23S rRNA m1G745 methyltransferase | 23S-rRNA-guanine-745 + S-Adenosyl-L-methionine -> 23S-rRNA-N1-methylguanine745 + S-adenosyl-L-homocysteine + H+ | system | 2.1.1.187 | WP_008817340.1 | -
Cd2+:H+ antiporter | <-> | several | - | WP_008817599.1 | -
16S rRNA (cytidine1409-2'-O)-methyltransferase | 16S-rRNA-cytidine1409 + S-Adenosyl-L-methionine -> 16S-rRNA-2-O-methylcytidine1409 + S-adenosyl-L-homocysteine + H+ | system | 2.1.1.227 | WP_008817240.1 | -
23S rRNA 2'-O-ribose G2251 methyltransferase | 23S-rRNA-guanine-2551 + S-Adenosyl-L-methionine -> 2-O-methylguanosine2251 in 23S rRNA + S-adenosyl-L-homocysteine + H+ | system | 2.1.1.185 | WP_002605979.1 | -
chloride:H+ antiporter;chloride:H+ antiporter ClcA | <-> | several | - | WP_008817684.1 | -
23S rRNA m5C1962 methyltransferase | 23S-rRNA-cytosine-1962 + S-Adenosyl-L-methionine -> 23S-rRNA-5-methylcytosine1962 + S-adenosyl-L-homocysteine + H+ | system | 2.1.1.191 | WP_008817497.1 or WP_009587930.1 | -
23S rRNA (cytidine1920-2'-O)-methyltransferase | 23S-rRNA-cytidine-1920 + S-Adenosyl-L-methionine -> 23S-rRNA-2-O-methylcytidine1920 + S-adenosyl-L-homocysteine + H+ | system | 2.1.1.226 | WP_008817240.1 | -
D-mannitol transport;transport and phosphorylation of D-mannitol | Hpr-pi-phospho-L-histidines + D-mannitol -> -His- + D-mannitol 1-phosphate | system | 2.7.1.197 | WP_002607191.1 or WP_008818416.1 or WP_008818419.1 or WP_008818855.1 or WP_008818857.1 or WP_008819664.1 or WP_009270154.1 or WP_009270155.1 or WP_009588398.1 or WP_099421443.1 | -
S-benzyl-L-cysteine beta-lyase | S-benzyl-L-cysteine + H2O -> ammonium + benzyl thiol + pyruvate | system | 4.4.1.13 | WP_008817439.1 | 17191898
N-acetyl-DL-methionine transport | ATP + H2O -> ADP + H+ + phosphate | system | - | WP_008819424.1 or WP_008819425.1 or WP_008819426.1 or WP_009269752.1 or WP_009270655.1 or WP_009589146.1 | -
S-(4-hydroxy-3-methylbutan-2-yl)-L-cysteine beta-lyase | S-(4-hydroxy-3-methylbutan-2-yl)-L-cysteine + H2O -> ammonium + 2-methyl-3-sulfanylbutan-1-ol + pyruvate | system | 4.4.1.13 | WP_008817439.1 | 17191898
transport of L-valine | ATP + H2O -> ADP + H+ + phosphate | system | 7.4.2.2 | WP_002607322.1 or WP_002607325.1 or WP_008818535.1 or WP_009587788.1 | -
transport of adenine | <-> | several | - | WP_008816610.1 or WP_008819218.1 | -
S-(6-hydroxy-4-methylhexan-4-yl)-L-cysteine beta-lyase | S-(6-hydroxy-4-methylhexan-4-yl)-L-cysteine + H2O -> ammonium + 3-methyl-3-sulfanylhexan-1-ol + pyruvate | system | 4.4.1.13 | WP_008817439.1 | 17191898
maltose ABC transporter | ATP + H2O -> ADP + H+ + phosphate | system | 7.5.2.1 | WP_009588550.1 | -
Fe2+ transporter | -> | several | - | WP_008817559.1 or WP_009587454.1 or WP_009587607.1 or WP_009587622.1 | -
D-arabitol 5-phosphate dehydrogenase | D-arabitol 5-phosphate + NAD+ <-> NADH + H+ + D-ribulose 5-phosphate | system | - | WP_009270069.1 or WP_009588713.1 or WP_009589018.1 | 12467497
D-arabitol 1-phosphate dehydrogenase | D-arabitol 1-phosphate + NAD+ <-> NADH + H+ + D-xylulose 5-phosphate | system | 1.1.1.301 | WP_009270069.1 or WP_009588713.1 or WP_009589018.1 | -
S-sulfocysteine:H+ symporter | <-> | several | - | WP_009269750.1 | -
L-cysteine exporter | ATP + H2O -> ADP + H+ + phosphate | system | - | WP_009270172.1 | -
L-phenylalanine transport;transport of L-phenylalanine | ATP + H2O -> ADP + H+ + phosphate | system | 7.4.2.2 | WP_002607321.1 or WP_002607322.1 or WP_002607325.1 or WP_008818535.1 or WP_009587788.1 | -
D-cystine:H+ symporter | <-> | several | - | WP_009269750.1 | -
branched chain amino acid transporter BrnQ | <-> | several | - | WP_008818585.1 | -
Mn2+ exporter | -> | several | - | WP_008816217.1 | -
transport of L-glutamate | ATP + H2O -> ADP + H+ + phosphate | system | 7.4.2.1 | WP_002610107.1 or WP_009587558.1 | -
Zn2+:H+ antiporter | <-> | several | - | WP_008817599.1 | -
succinate:H+ symporter | <-> | several | - | WP_008816577.1 | -
L-cystine ABC transporter | ATP + H2O -> ADP + H+ + phosphate | system | - | WP_002610550.1 or WP_008816678.1 or WP_008816680.1 or WP_009271058.1 or WP_009587893.1 | -
maltotriose ABC transporter | ATP + H2O -> ADP + H+ + phosphate | system | 7.5.2.1 | WP_009588550.1 | -
Transport of a dipeptide | ATP + H2O -> ADP + H+ + phosphate | system | - | WP_002608078.1 | -
transport of D-ribose | ATP + H2O -> ADP + H+ + phosphate | system | - | WP_009269645.1 | -
transport of ferric enterobactin | ATP + H2O -> ADP + H+ + phosphate | system | - | WP_008817293.1 | -
transport of L-aspartate | ATP + H2O -> ADP + H+ + phosphate | system | 7.4.2.1 | WP_002610107.1 or WP_009587558.1 | -
D-glucosamine PTS permease | GLUM + Hpr-pi-phospho-L-histidines -> D-Glucosamine phosphate + -His- | system | 2.7.1.191 | WP_002606470.1 or WP_002606471.1 or WP_002606492.1 or WP_002606660.1 or WP_002607781.1 or WP_002607783.1 or WP_002609500.1 or WP_002610573.1 or WP_002611078.1 or WP_008726997.1 or WP_008816084.1 or WP_008816326.1 or WP_008816518.1 or WP_008816974.1 or WP_008817499.1 or WP_008817500.1 or WP_008817516.1 or WP_008818252.1 or WP_008818498.1 or WP_009269695.1 or WP_009269955.1 or WP_009270214.1 or WP_009587372.1 or WP_009587571.1 or WP_009587584.1 or WP_009588515.1 or WP_035304126.1 | -
xanthine:H+ symporter XanQ;xanthine:H+ symporter XanP | <-> | several | - | WP_009270267.1 | -
taurine ABC transporter | ATP + H2O -> ADP + H+ + phosphate | system | - | WP_008818593.1 | -
putrescine/spermidine ABC transporter;transport of putresince | ATP + H2O -> ADP + H+ + phosphate | system | - | WP_002607247.1 or WP_002610060.1 or WP_002610062.1 or WP_008817021.1 or WP_008817651.1 or WP_008819009.1 | -
ferric coprogen ABC transporter | ATP + H2O -> ADP + H+ + phosphate | system | - | WP_002608235.1 | -
uracil:H+ symporter;uracil:H+ symporter UraA | <-> | several | - | WP_008818922.1 | -
transport of maltose | -> | several | - | WP_008816085.1 or WP_008816421.1 or WP_009587562.1 or WP_009588150.1 | -
Fe2+:H+ antiporter | <-> | several | - | WP_008817599.1 | -
vitamin B12 ABC transporter | ATP + H2O -> ADP + H+ + phosphate | system | - | WP_009588110.1 | -
Cu+ exporting P-type ATPase | ATP + H2O -> ADP + H+ + phosphate | system | - | WP_008816845.1 | -
methionine transport | ATP + H2O -> ADP + H+ + phosphate | system | - | WP_008819424.1 or WP_008819425.1 or WP_008819426.1 or WP_009269752.1 or WP_009270655.1 or WP_009589146.1 | -
cefoperazone ABC exporter | ATP + H2O -> ADP + H+ + phosphate | system | 7.6.2.2 | WP_008817192.1 or WP_008817253.1 or WP_008818084.1 or WP_008818841.1 or WP_008818943.1 or WP_008819329.1 or WP_009269817.1 or WP_009270376.1 or WP_009587786.1 | -
L-methionine S-oxide transport | ATP + H2O -> ADP + H+ + phosphate | system | - | WP_008819424.1 or WP_008819425.1 or WP_008819426.1 or WP_009269752.1 or WP_009270655.1 or WP_009589146.1 | -
transport of beta-D-galactose | ATP + H2O -> ADP + H+ + phosphate | system | - | WP_009269178.1 | -
D-cystine ABC transporter | ATP + H2O -> ADP + H+ + phosphate | system | - | WP_002610550.1 or WP_008816678.1 or WP_008816680.1 or WP_009271058.1 or WP_009587893.1 | -
beta-D-galactosyl-(1->4)-L-rhamnose phosphorylase | beta-D-galactosyl-(1->4)-L-rhamnose + phosphate <-> alpha-D-galactose 1-phosphate + L-Rhamnose | system | 2.4.1.247 | WP_008819257.1 or WP_009270899.1 | -
transport and phosphorylation of salicin;transport of salicin | salicin + Hpr-pi-phospho-L-histidines -> salicin 6-phosphate + -His- | system | 2.7.1.199 | WP_002607510.1 or WP_002607814.1 or WP_008818611.1 or WP_008819362.1 or WP_009270263.1 or WP_009587368.1 | -
salicin 6-phosphate glucohydrolase | salicin 6-phosphate + H2O -> salicyl alcohol + beta-D-glucose 6-phosphate | system | 3.2.1.86 | WP_009270124.1 or WP_009588509.1 or WP_009588866.1 or WP_009588902.1 | -
homocystine ABC transporter | ATP + H2O -> ADP + H+ + phosphate | system | - | WP_002610550.1 or WP_008816678.1 or WP_008816680.1 or WP_009271058.1 or WP_009587893.1 | -
branched chain amino acid transporter BrnQ | <-> | several | - | WP_008818585.1 | -
uroporphyrinogen-III C-methyltransferase | 2 S-Adenosyl-L-methionine + uroporphyrinogen-III -> 2 S-adenosyl-L-homocysteine + precorrin-2 + H+ | system | 2.1.1.107 | WP_009589083.1 | -
djenkolate ABC transporter | ATP + H2O -> ADP + H+ + phosphate | system | - | WP_002610550.1 or WP_008816678.1 or WP_008816680.1 or WP_009271058.1 or WP_009587893.1 | -
transport of glycerol-3-phosphate | ATP + H2O -> ADP + H+ + phosphate | system | - | WP_002609468.1 or WP_002609583.1 or WP_009270898.1 | -
Zn2+-exporting ATPase | ATP + H2O -> ADP + H+ + phosphate | system | - | WP_009269549.1 | -
L-cystine:H+ symporter | <-> | several | - | WP_009269750.1 | -
flavin mononucleotide (FMN) export | -> | several | - | WP_009587982.1 | -
maltotetraose ABC transporter | ATP + H2O -> ADP + H+ + phosphate | system | 7.5.2.1 | WP_009588550.1 | -
transport of ferric dicitrate | ATP + H2O -> ADP + H+ + phosphate | system | - | WP_008817294.1 or WP_008817295.1 or WP_009270270.1 | -
K+ transporter Kup;K+ transporter TrkH;K+ transporter TrkG | <-> | several | - | WP_009587525.1 | -
trans-4-hydroxy-L-proline dehydratase | trans-4-hydroxy-L-proline -> (S)-1-pyrroline-5-carboxylate + H+ + H2O | system | 4.2.1.172 | WP_008819575.1 or WP_008819596.1 or WP_009270794.1 or WP_009589020.1 | -
N-acetylmuramic acid PTS permease | Hpr-pi-phospho-L-histidines + N-Acetylmuramate -> N-acetyl-D-muramate 6-phosphate + -His- | system | 2.7.1.192 | WP_008816418.1 or WP_008818873.1 | -
trehalose PTS permease | Hpr-pi-phospho-L-histidines + alpha,alpha-trehalose -> -His- + alpha,alpha-trehalose 6-phosphate | system | 2.7.1.201 | WP_008816418.1 or WP_008818873.1 | -
selenate ABC transporter;selenate  ABC transporter | ATP + H2O -> ADP + H+ + phosphate | system | - | WP_002610609.1 or WP_008816634.1 or WP_009269753.1 | -
thiosulfate ABC transporter | ATP + H2O -> ADP + H+ + phosphate | system | - | WP_002610609.1 or WP_008816634.1 or WP_009269753.1 | -
7,8-dihydro-8-oxoguanine DNA glycosylase | DNA-With-GO + H2O -> 7,8-dihydro-8-oxoguanine + DNA with removed adenine mismatch leaving an AP site | system | 3.2.2.23 | WP_009588331.1 | -
ferrichrome ABC transporter | ATP + H2O -> ADP + H+ + phosphate | system | - | WP_002608235.1 | -
calmodulin-stimulated calcium-ATPase;plastid envelope ATPase;calcium-transporting ATPase;plasma membrane calcium-transporting ATPase;plasma membrane Ca2+-ATPase | ATP + H2O -> ADP + H+ + phosphate | system | - | WP_008816622.1 or WP_008818923.1 or WP_035303249.1 | -
D-mannose PTS permease | D-Mannose + Hpr-pi-phospho-L-histidines -> D-mannose-6-phosphate + -His- | system | 2.7.1.191 | WP_002606470.1 or WP_002606471.1 or WP_002606492.1 or WP_002606660.1 or WP_002607781.1 or WP_002607783.1 or WP_002609500.1 or WP_002610573.1 or WP_002611078.1 or WP_008726997.1 or WP_008816326.1 or WP_008816518.1 or WP_008816974.1 or WP_008817499.1 or WP_008817500.1 or WP_008817516.1 or WP_008818252.1 or WP_008818498.1 or WP_009269695.1 or WP_009269955.1 or WP_009270214.1 or WP_009587372.1 or WP_009587571.1 or WP_009587584.1 or WP_009588515.1 or WP_035304126.1 | -
beta-isopropylmalate dehydrogenase;3-isopropylmalate dehydrogenase (decarboxylating) | (2R,3S)-3-isopropylmalate + NAD+ -> 4-methyl-2-oxopentanoate + CO2 + NADH | system | 1.1.1.85 | WP_008817574.1 | -
transport of a glycerophosphodiester | ATP + H2O -> ADP + H+ + phosphate | system | - | WP_002609468.1 or WP_002609583.1 or WP_009270898.1 | -
transport of molybdate;molybdate ABC transporter | ATP + H2O -> ADP + H+ + phosphate | system | - | WP_002610609.1 or WP_008816634.1 or WP_009269753.1 | -
transport and phosphorylation of L-ascorbate | L-ascorbate + Hpr-pi-phospho-L-histidines -> -His- + L-ascorbate 6-phosphate | system | 2.7.1.194 | WP_002606456.1 or WP_002607206.1 or WP_008819666.1 or WP_009270211.1 or WP_009587778.1 or WP_009587801.1 | -
diaminopimelate ABC transporter | ATP + H2O -> ADP + H+ + phosphate | system | - | WP_002610550.1 or WP_008816678.1 or WP_008816680.1 or WP_009271058.1 or WP_009587893.1 | -
UDP-Gal:alpha-D-GlcNAc-diphosphoundecaprenol alpha-1,3-galactosyltransferase | N-acetyl-alpha-D-glucosaminyldiphospho-ditrans,octacis-undecaprenol + UDP-alpha-D-galactose -> alpha-D-galactosyl-(1rarr3)-N-acetyl-alpha-D-glucosaminyl-diphospho-ditrans,octacis-undecaprenol + H+ + UDP | system | 2.4.1.343 | WP_009269873.1 | -
flavin adenine dinucleotide (FAD) export | -> | several | - | WP_009587982.1 | -
transport and phosphorylation of chitobiose | Chitobiose + Hpr-pi-phospho-L-histidines -> N,N'-diacetylchitobiose 6'-phosphate + -His- | system | 2.7.1.196 | WP_002607520.1 or WP_008817625.1 or WP_008818793.1 or WP_009270050.1 or WP_009588697.1 | -
V-type Na+-translocating ATPase | ATP + H2O <-> ADP + H+ + phosphate | system | 7.2.2.1 | WP_008817715.1 | -
branched chain amino acid transporter BrnQ | <-> | several | - | WP_008818585.1 | -
alpha-galactosylglucosyldiacylglycerol synthase | 1,2-Diacyl-3-O-(alpha-D-glucopyranosyl)-sn-glycerol + UDP-alpha-D-galactose -> 1,2-diacyl-3-O-(alpha-D-galactosyl)-(1->2)-(alpha-D-glucosyl)-sn-glycerol + H+ + UDP | system | - | WP_009271055.1 | -
transport of L-leucine;L-leucine transport | ATP + H2O -> ADP + H+ + phosphate | system | 7.4.2.2 | WP_002607321.1 or WP_002607322.1 or WP_002607325.1 or WP_008818535.1 or WP_009587788.1 | -
transport of L-isoleucine | ATP + H2O -> ADP + H+ + phosphate | system | 7.4.2.2 | WP_002607322.1 or WP_002607325.1 or WP_008818535.1 or WP_009587788.1 | -
2,3-diketo-L-gulonate:Na+ symporter | -> | several | - | WP_008817266.1 or WP_008817267.1 | -
methionine transport | ATP + H2O -> ADP + H+ + phosphate | system | - | WP_008819424.1 or WP_008819425.1 or WP_008819426.1 or WP_009269752.1 or WP_009270655.1 or WP_009589146.1 | -
homocystine:H+ symporter | <-> | several | - | WP_009269750.1 | -
plasma membrane H+-ATPase;vacuolar H+-ATPase;H+-exporting ATPase | ATP + H2O -> ADP + H+ + phosphate | system | 7.1.2.1 | WP_008819566.1 or WP_009270377.1 | -
transport of methyl-beta-D-galactoside | ATP + H2O -> ADP + H+ + phosphate | system | - | WP_009269178.1 | -
transport of L-glutamine | ATP + H2O -> ADP + H+ + phosphate | system | 7.4.2.1 | WP_008816679.1 or WP_008819372.1 | -
glycine betaine ABC transporter | ATP + H2O -> ADP + H+ + phosphate | system | - | WP_002611392.1 or WP_008817100.1 or WP_009270018.1 or WP_009588489.1 | -
K+ transporting ATPase | ATP + H2O -> ADP + H+ + phosphate | system | - | WP_008819498.1 or WP_009269350.1 or WP_009587496.1 | -
transport and phosphorylation of D-sorbitol;transport of D-sorbitol | Hpr-pi-phospho-L-histidines + D-sorbitol -> D-sorbitol 6-phosphate + -His- | system | 2.7.1.198 | WP_002607025.1 or WP_002607191.1 or WP_008818416.1 or WP_008818419.1 or WP_008818855.1 or WP_008818857.1 or WP_008819664.1 or WP_009269631.1 or WP_009270154.1 or WP_009270155.1 or WP_009588192.1 or WP_009588417.1 or WP_099421443.1 | -
alpha-galactosidase | melibionate + H2O -> alpha-D-galactopyranose + D-gluconate | system | - | WP_009270867.1 | -
uridine kinase | GTP + uridine -> GDP + H+ + UMP | system | 2.7.1.48 | WP_009270296.1 | -
tryptophan synthase | (1S,2R)-1-C-(indol-3-yl)glycerol 3-phosphate + L-serine -> D-glyceraldehyde 3-phosphate + L-tryptophan + H2O | system | 4.2.1.20 | WP_009270574.1 | -
transport of lipopolysaccharide | ATP + H2O -> ADP + H+ + phosphate | system | - | WP_008817551.1 or WP_009588491.1 | -
Na(+)-translocating NADH-quinone reductase | NADH + H+ + UQ -> NAD+ + UQH2 | system | 7.2.1.1 | WP_002608585.1 or WP_002608586.1 | -
7beta-dihydroxy-3-oxo-5beta-cholanoyl-CoA 4-oxidoreductase | 7beta-hydroxy-3-oxochol-24-oyl-CoA + NAD+ -> 7beta-hydroxy-3-oxochol-4-en-24-oyl-CoA + NADH + H+ | system | 1.3.1.116 | WP_008817270.1 or WP_008818652.1 or WP_009588048.1 or WP_035303328.1 | -
3-oxo-chenodeoxycholate 3-dehydrogenase | 7alpha-hydroxy-3-oxo-5beta-cholanate + NADPH + H+ -> isochenodeoxycholate + NADP+ | system | 1.1.1.393 | WP_009587576.1 | -
3-oxo-ocholate 3-dehydrogenase | 3-dehydrocholate + NADPH + H+ -> isocholate + NADP+ | system | 1.1.1.393 | WP_009587576.1 | 16299351
purine nucleoside phosphorylase;purine-nucleoside:phosphate ribosyltransferase | phosphate + Purine-Ribonucleosides <-> Purine-Bases + alpha-D-ribose-1-phosphate | system | 2.4.2.1 | WP_008818827.1 or WP_009588029.1 | -
peptidyl-prolyl cis-trans isomerase;Peptidyl-prolyl cis-trans isomerase B | Peptidylproline (omega=180) <-> Peptidylproline (omega=0) | system | 5.2.1.8 | WP_009587504.1 | -
selenocysteine lyase | A(H2) + L-selenocysteine -> an oxidized electron carrier + L-alanine + 2 H+ + selenide | system | 4.4.1.16 | WP_002608830.1 | -
methylthioalkylmalate dehydrogenase | 3-[(7'-methylsulfanyl)heptyl]malate + NAD+ -> CO2 + 10-(methylsulfanyl)-2-oxodecanoate + NADH | system | 1.1.1.85 | WP_008817574.1 | -
methylthioalkylmalate dehydrogenase | 3-[(6'-methylsulfanyl)hexyl]malate + NAD+ -> CO2 + 9-(methylsulfanyl)-2-oxononanoate + NADH | system | 1.1.1.85 | WP_008817574.1 | -
methylthioalkylmalate dehydrogenase | 3-[(5'-methylsulfanyl)pentyl]malate + NAD+ -> CO2 + 8-(methylsulfanyl)-2-oxooctanoate + NADH | system | 1.1.1.85 | WP_008817574.1 | -
methylthioalkylmalate dehydrogenase | 3-[(4'-methylsulfanyl)butyl]malate + NAD+ -> CO2 + 7-(methylsulfanyl)-2-oxoheptanoate + NADH | system | 1.1.1.85 | WP_008817574.1 | -
methylthioalkylmalate dehydrogenase | 3-[(3'-methylsulfanyl)propyl]malate + NAD+ -> CO2 + 6-(methylsulfanyl)-2-oxohexanoate + NADH | system | 1.1.1.85 | WP_008817574.1 | -
protein methylthiotransferase | A(H2) + Asp(-) + 2 S-Adenosyl-L-methionine + S-sulfanyl-[sulfur acceptor] -> S-adenosyl-L-homocysteine + an oxidized electron carrier + 5'-deoxyadenosine + L-methionine + 2 H+ + 3-(methylsulfanyl)-L-aspartate residue + Unsulfurated-Sulfur-Acceptors | system | 2.8.4.4 | WP_009271050.1 | -
cysteine desulfurtrase;cysteine desulfurase;L-cysteine desulfurase | L-cysteine + Unsulfurated-Sulfur-Acceptors -> L-alanine + S-sulfanyl-[sulfur acceptor] | system | 2.8.1.7 | WP_002608830.1 or WP_008817343.1 | -
isopentenyl-adenosine tRNA methylthiolase | 2-methylthio-N-dimethylallyladenosine37 in tRNA + A(H2) + 2 S-Adenosyl-L-methionine + S-sulfanyl-[sulfur acceptor] -> S-adenosyl-L-homocysteine + an oxidized electron carrier + 5'-deoxyadenosine + 2-methylsulfanyl-N6-dimethylallyladenosine37 in tRNA + L-methionine + 2 H+ + Unsulfurated-Sulfur-Acceptors | system | 2.8.4.3 | WP_008817190.1 or WP_008817353.1 | -
2-deoxyglucose-6-phosphate phosphatase;2-deoxy-D-glucose 6-phosphate phosphatase | 2-deoxy-D-glucose 6-phosphate + H2O -> 2-Deoxy-D-glucose + phosphate | system | 3.1.3.68 | WP_008818348.1 | -
2-deoxy-D-glucose PTS permease | 2-Deoxy-D-glucose + Hpr-pi-phospho-L-histidines -> 2-deoxy-D-glucose 6-phosphate + -His- | system | 2.7.1.199 | WP_002606470.1 or WP_002606471.1 or WP_002606492.1 or WP_002606660.1 or WP_002607781.1 or WP_002607783.1 or WP_002609500.1 or WP_002610573.1 or WP_002611078.1 or WP_008726997.1 or WP_008816326.1 or WP_008816518.1 or WP_008816974.1 or WP_008817499.1 or WP_008817500.1 or WP_008817516.1 or WP_008818252.1 or WP_008818498.1 or WP_009269695.1 or WP_009269955.1 or WP_009270214.1 or WP_009587372.1 or WP_009587571.1 or WP_009587584.1 or WP_009588515.1 or WP_035304126.1 | -